Biosynthesis of amino acids - Prochlorococcus marinus AS9601
KEGG pathway pmb01230
Organism: Prochlorococcus marinus AS9601 (Prokaryotes > Bacteria > Cyanobacteriota > Prochlorococcus)
Derived from the reference map by orthology, which does not show that the pathway is active here.
Class: Pathway map

Valine/isoleucine biosynthesis, pyruvate => valine / 2-oxobutanoate => isoleucine (module M00019, complete in this genome)
(1) Pyruvate => (S)-2-Acetolactate. (S)-2-Acetolactate + CO2 <=> 2 Pyruvate (R00226, EC 2.2.1.6). Catalysed by acetolactate synthase I/II/III large subunit: ilvB (A9601_05821); acetolactate synthase I/III small subunit: ilvN (A9601_13311).
(2) (S)-2-Acetolactate <=> 3-Hydroxy-3-methyl-2-oxobutanoic acid (R05071, EC 1.1.1.86). Catalysed by ketol-acid reductoisomerase: ilvC (A9601_15141).
(3) 3-Hydroxy-3-methyl-2-oxobutanoic acid => (R)-2,3-Dihydroxy-3-methylbutanoate. (R)-2,3-Dihydroxy-3-methylbutanoate + NADP+ <=> 3-Hydroxy-3-methyl-2-oxobutanoic acid + NADPH + H+ (R04440, EC 1.1.1.86). Catalysed by ketol-acid reductoisomerase: ilvC.
  Alternative to steps 2-3: (S)-2-Acetolactate => (R)-2,3-Dihydroxy-3-methylbutanoate. (R)-2,3-Dihydroxy-3-methylbutanoate + NADP+ <=> (S)-2-Acetolactate + NADPH + H+ (R04439, EC 1.1.1.86). Catalysed by ketol-acid reductoisomerase: ilvC.
(4) (R)-2,3-Dihydroxy-3-methylbutanoate => 3-Methyl-2-oxobutanoic acid. (R)-2,3-Dihydroxy-3-methylbutanoate <=> 3-Methyl-2-oxobutanoic acid + H2O (R04441, EC 4.2.1.9). Catalysed by dihydroxy-acid dehydratase: ilvD (A9601_08361).
(5) 3-Methyl-2-oxobutanoic acid <=> L-Valine. L-Valine + 2-Oxoglutarate <=> 3-Methyl-2-oxobutanoic acid + L-Glutamate (R01214, EC 2.6.1.42). Catalysed by branched-chain amino acid aminotransferase: ilvE (A9601_09831), A9601_19031.
(6) New starting compound: 2-Oxobutanoate => (S)-2-Aceto-2-hydroxybutanoate. Pyruvate + 2-Oxobutanoate <=> (S)-2-Aceto-2-hydroxybutanoate + CO2 (R08648, EC 2.2.1.6). Catalysed by acetolactate synthase I/II/III large subunit: ilvB; acetolactate synthase I/III small subunit: ilvN.
(7) (S)-2-Aceto-2-hydroxybutanoate <=> (R)-3-Hydroxy-3-methyl-2-oxopentanoate (R05069, EC 1.1.1.86). Catalysed by ketol-acid reductoisomerase: ilvC.
(8) (R)-3-Hydroxy-3-methyl-2-oxopentanoate => (R)-2,3-Dihydroxy-3-methylpentanoate. (R)-2,3-Dihydroxy-3-methylpentanoate + NADP+ <=> (R)-3-Hydroxy-3-methyl-2-oxopentanoate + NADPH + H+ (R05068, EC 1.1.1.86). Catalysed by ketol-acid reductoisomerase: ilvC.
(9) (R)-2,3-Dihydroxy-3-methylpentanoate => (S)-3-Methyl-2-oxopentanoic acid. (R)-2,3-Dihydroxy-3-methylpentanoate <=> (S)-3-Methyl-2-oxopentanoic acid + H2O (R05070, EC 4.2.1.9). Catalysed by dihydroxy-acid dehydratase: ilvD.
(10) (S)-3-Methyl-2-oxopentanoic acid <=> L-Isoleucine. L-Isoleucine + 2-Oxoglutarate <=> (S)-3-Methyl-2-oxopentanoic acid + L-Glutamate (R02199, EC 2.6.1.42). Catalysed by branched-chain amino acid aminotransferase: ilvE, A9601_19031.

Lysine biosynthesis, DAP aminotransferase pathway, aspartate => lysine (module M00527, complete in this genome)
(1) L-Aspartate => 4-Phospho-L-aspartate. ATP + L-Aspartate <=> ADP + 4-Phospho-L-aspartate (R00480, EC 2.7.2.4). Catalysed by aspartate kinase: lysC (A9601_18571).
(2) 4-Phospho-L-aspartate => L-Aspartate 4-semialdehyde. L-Aspartate 4-semialdehyde + Orthophosphate + NADP+ <=> 4-Phospho-L-aspartate + NADPH + H+ (R02291, EC 1.2.1.11). Catalysed by aspartate-semialdehyde dehydrogenase: asd (A9601_18631).
(3) L-Aspartate 4-semialdehyde => (2S,4S)-4-Hydroxy-2,3,4,5-tetrahydrodipicolinate. L-Aspartate 4-semialdehyde + Pyruvate <=> (2S,4S)-4-Hydroxy-2,3,4,5-tetrahydrodipicolinate + H2O (R10147, EC 4.3.3.7). Catalysed by 4-hydroxy-tetrahydrodipicolinate synthase: dapA (A9601_18621).
(4) (2S,4S)-4-Hydroxy-2,3,4,5-tetrahydrodipicolinate => 2,3,4,5-Tetrahydrodipicolinate. 2,3,4,5-Tetrahydrodipicolinate + NAD+ + H2O <=> (2S,4S)-4-Hydroxy-2,3,4,5-tetrahydrodipicolinate + NADH + H+ (R04198, EC 1.17.1.8). Catalysed by 4-hydroxy-tetrahydrodipicolinate reductase: dapB (A9601_10381). Alternatively: 2,3,4,5-Tetrahydrodipicolinate + NADP+ + H2O <=> (2S,4S)-4-Hydroxy-2,3,4,5-tetrahydrodipicolinate + NADPH + H+ (R04199, EC 1.17.1.8). Catalysed by 4-hydroxy-tetrahydrodipicolinate reductase: dapB.
(5) 2,3,4,5-Tetrahydrodipicolinate => LL-2,6-Diaminoheptanedioate. LL-2,6-Diaminoheptanedioate + 2-Oxoglutarate <=> 2,3,4,5-Tetrahydrodipicolinate + L-Glutamate + H2O (R07613, EC 2.6.1.83). Catalysed by LL-diaminopimelate aminotransferase: A9601_17031.
(6) LL-2,6-Diaminoheptanedioate <=> meso-2,6-Diaminoheptanedioate (R02735, EC 5.1.1.7). Catalysed by diaminopimelate epimerase: dapF (A9601_09731).
(7) meso-2,6-Diaminoheptanedioate => L-Lysine. meso-2,6-Diaminoheptanedioate <=> L-Lysine + CO2 (R00451, EC 4.1.1.20). Catalysed by diaminopimelate decarboxylase: lysA (A9601_11961).

Glycolysis, core module involving three-carbon compounds (module M00002, complete in this genome)
(1) Glycerone phosphate <=> D-Glyceraldehyde 3-phosphate. D-Glyceraldehyde 3-phosphate <=> Glycerone phosphate (R01015, EC 5.3.1.1). Catalysed by triosephosphate isomerase (TIM): tpi (A9601_10411).
(2) D-Glyceraldehyde 3-phosphate <=> 3-Phospho-D-glyceroyl phosphate. D-Glyceraldehyde 3-phosphate + Orthophosphate + NAD+ <=> 3-Phospho-D-glyceroyl phosphate + NADH + H+ (R01061, EC 1.2.1.59). Catalysed by glyceraldehyde-3-phosphate dehydrogenase (NAD(P)+) (phosphorylating): gap2 (A9601_00221). Alternatively: D-Glyceraldehyde 3-phosphate + Orthophosphate + NADP+ <=> 3-Phospho-D-glyceroyl phosphate + NADPH + H+ (R01063, EC 1.2.1.59). Catalysed by glyceraldehyde-3-phosphate dehydrogenase (NAD(P)+) (phosphorylating): gap2.
(3) 3-Phospho-D-glyceroyl phosphate <=> 3-Phospho-D-glycerate. ATP + 3-Phospho-D-glycerate <=> ADP + 3-Phospho-D-glyceroyl phosphate (R01512, EC 2.7.2.3). Catalysed by phosphoglycerate kinase: pgk (A9601_02131).
(4) 3-Phospho-D-glycerate <=> 2-Phospho-D-glycerate. 2-Phospho-D-glycerate <=> 3-Phospho-D-glycerate (R01518, EC 5.4.2.12). Catalysed by 2,3-bisphosphoglycerate-independent phosphoglycerate mutase: gpmI (A9601_16361).
(5) 2-Phospho-D-glycerate <=> Phosphoenolpyruvate. 2-Phospho-D-glycerate <=> Phosphoenolpyruvate + H2O (R00658, EC 4.2.1.11). Catalysed by enolase 1/2/3: eno (A9601_02261).
(6) Phosphoenolpyruvate => Pyruvate. ATP + Pyruvate <=> ADP + Phosphoenolpyruvate (R00200, EC 2.7.1.40). Catalysed by pyruvate kinase: pykF (A9601_09491).

Threonine biosynthesis, aspartate => homoserine => threonine (module M00018, complete in this genome)
(1) L-Aspartate => 4-Phospho-L-aspartate. Reaction R00480 (lysC), as in step 1 of module M00527.
(2) 4-Phospho-L-aspartate => L-Aspartate 4-semialdehyde. Reaction R02291 (asd), as in step 2 of module M00527.
(3) L-Aspartate 4-semialdehyde => L-Homoserine. L-Homoserine + NAD+ <=> L-Aspartate 4-semialdehyde + NADH + H+ (R01773, EC 1.1.1.3). Catalysed by homoserine dehydrogenase: thrA (A9601_11561). Alternatively: L-Homoserine + NADP+ <=> L-Aspartate 4-semialdehyde + NADPH + H+ (R01775, EC 1.1.1.3). Catalysed by homoserine dehydrogenase: thrA.
(4) L-Homoserine => O-Phospho-L-homoserine. ATP + L-Homoserine <=> ADP + O-Phospho-L-homoserine (R01771, EC 2.7.1.39). Catalysed by homoserine kinase: thrB (A9601_06511).
(5) O-Phospho-L-homoserine => L-Threonine. O-Phospho-L-homoserine + H2O <=> L-Threonine + Orthophosphate (R01466, EC 4.2.3.1). Catalysed by threonine synthase: thrC (A9601_19251).

Ornithine biosynthesis, glutamate => ornithine (module M00028, complete in this genome)
(1) L-Glutamate => N-Acetyl-L-glutamate. Acetyl-CoA + L-Glutamate <=> CoA + N-Acetyl-L-glutamate (R00259, EC 2.3.1.1). Catalysed by glutamate N-acetyltransferase / amino-acid N-acetyltransferase: argJ (A9601_00511).
(2) N-Acetyl-L-glutamate => N-Acetyl-L-glutamate 5-phosphate. ATP + N-Acetyl-L-glutamate <=> ADP + N-Acetyl-L-glutamate 5-phosphate (R02649, EC 2.7.2.8). Catalysed by acetylglutamate kinase: argB (A9601_05561).
(3) N-Acetyl-L-glutamate 5-phosphate => N-Acetyl-L-glutamate 5-semialdehyde. N-Acetyl-L-glutamate 5-semialdehyde + Orthophosphate + NADP+ <=> N-Acetyl-L-glutamate 5-phosphate + NADPH + H+ (R03443, EC 1.2.1.38). Catalysed by N-acetyl-gamma-glutamyl-phosphate reductase: argC (A9601_09691).
(4) N-Acetyl-L-glutamate 5-semialdehyde => N-Acetylornithine. N-Acetylornithine + 2-Oxoglutarate <=> N-Acetyl-L-glutamate 5-semialdehyde + L-Glutamate (R02283, EC 2.6.1.11). Catalysed by acetylornithine/N-succinyldiaminopimelate aminotransferase: argD (A9601_15001).
(5) N-Acetylornithine => L-Ornithine. N-Acetylornithine + L-Glutamate <=> L-Ornithine + N-Acetyl-L-glutamate (R02282, EC 2.3.1.35). Catalysed by glutamate N-acetyltransferase / amino-acid N-acetyltransferase: argJ.

Pentose phosphate pathway, non-oxidative phase, fructose-6P => ribose-5P (module M00007, complete in this genome)
(1) D-Fructose 6-phosphate + D-Glyceraldehyde 3-phosphate <=> D-Erythrose 4-phosphate + D-Xylulose 5-phosphate (R01067, EC 2.2.1.1). Catalysed by transketolase: A9601_14541, A9601_14551, tktA (A9601_18201).
(2) D-Erythrose 4-phosphate + D-Fructose 6-phosphate <=> Sedoheptulose 7-phosphate + D-Glyceraldehyde 3-phosphate. Sedoheptulose 7-phosphate + D-Glyceraldehyde 3-phosphate <=> D-Erythrose 4-phosphate + D-Fructose 6-phosphate (R08575, EC 2.2.1.2). Catalysed by transaldolase: tal (A9601_05751).
(3) Sedoheptulose 7-phosphate + D-Glyceraldehyde 3-phosphate <=> D-Ribose 5-phosphate + D-Xylulose 5-phosphate (R01641, EC 2.2.1.1). Catalysed by transketolase: A9601_14541, A9601_14551, tktA.
(4) D-Xylulose 5-phosphate <=> D-Ribulose 5-phosphate. D-Ribulose 5-phosphate <=> D-Xylulose 5-phosphate (R01529, EC 5.1.3.1). Catalysed by ribulose-phosphate 3-epimerase: rpe (A9601_08281).
(5) D-Ribulose 5-phosphate <=> D-Ribose 5-phosphate. D-Ribose 5-phosphate <=> D-Ribulose 5-phosphate (R01056, EC 5.3.1.6). Catalysed by ribose 5-phosphate isomerase A: rpiA (A9601_16931).

Citrate cycle, first carbon oxidation, oxaloacetate => 2-oxoglutarate (module M00010, complete in this genome)
(1) Oxaloacetate + Acetyl-CoA => Citrate. Citrate + CoA <=> Acetyl-CoA + H2O + Oxaloacetate (R00351, EC 2.3.3.1, 2.3.3.5). Catalysed by citrate synthase: gltA (A9601_01791).
(2) Citrate => Isocitrate. Citrate <=> cis-Aconitate + H2O (R01325, EC 4.2.1.3). Catalysed by aconitate hydratase 2 / 2-methylisocitrate dehydratase: acnB (A9601_19101). Then: Isocitrate <=> cis-Aconitate + H2O (R01900, EC 4.2.1.3). Catalysed by aconitate hydratase 2 / 2-methylisocitrate dehydratase: acnB. Alternatively: Citrate <=> Isocitrate (R01324, EC 4.2.1.3). Catalysed by aconitate hydratase 2 / 2-methylisocitrate dehydratase: acnB.
(3) Isocitrate => 2-Oxoglutarate. Isocitrate + NADP+ <=> Oxalosuccinate + NADPH + H+ (R01899, EC 1.1.1.42). Catalysed by isocitrate dehydrogenase: icd (A9601_18051). Then: Oxalosuccinate <=> 2-Oxoglutarate + CO2 (R00268, EC 1.1.1.42). Catalysed by isocitrate dehydrogenase: icd. Alternatively: Isocitrate + NADP+ <=> 2-Oxoglutarate + CO2 + NADPH + H+ (R00267, EC 1.1.1.42). Catalysed by isocitrate dehydrogenase: icd.

Proline biosynthesis, glutamate => proline (module M00015, complete in this genome)
(1) L-Glutamate => L-Glutamyl 5-phosphate. ATP + L-Glutamate <=> ADP + L-Glutamyl 5-phosphate (R00239, EC 2.7.2.11). Catalysed by glutamate 5-kinase: proB (A9601_08521).
(2) L-Glutamyl 5-phosphate => L-Glutamate 5-semialdehyde. L-Glutamate 5-semialdehyde + Orthophosphate + NADP+ <=> L-Glutamyl 5-phosphate + NADPH + H+ (R03313, EC 1.2.1.41). Catalysed by glutamate-5-semialdehyde dehydrogenase: proA (A9601_06461).
(3) L-Glutamate 5-semialdehyde => (S)-1-Pyrroline-5-carboxylate. L-Glutamate 5-semialdehyde <=> (S)-1-Pyrroline-5-carboxylate + H2O (R03314). Non-enzymatic.
(4) (S)-1-Pyrroline-5-carboxylate => L-Proline. L-Proline + NADP+ <=> (S)-1-Pyrroline-5-carboxylate + NADPH + H+ (R01251, EC 1.5.1.2). Catalysed by pyrroline-5-carboxylate reductase: proC (A9601_04471).

Arginine biosynthesis, ornithine => arginine (module M00844, complete in this genome)
(1) Carbamoyl phosphate + L-Ornithine => L-Citrulline. Carbamoyl phosphate + L-Ornithine <=> Orthophosphate + L-Citrulline (R01398, EC 2.1.3.3). Catalysed by ornithine carbamoyltransferase: argF (A9601_14621).
(2) L-Citrulline + L-Aspartate => N-(L-Arginino)succinate. ATP + L-Citrulline + L-Aspartate <=> AMP + Diphosphate + N-(L-Arginino)succinate (R01954, EC 6.3.4.5). Catalysed by argininosuccinate synthase: argG (A9601_19171).
(3) N-(L-Arginino)succinate => L-Arginine + Fumarate. N-(L-Arginino)succinate <=> Fumarate + L-Arginine (R01086, EC 4.3.2.1). Catalysed by argininosuccinate lyase: argH (A9601_00111).

Cysteine biosynthesis, serine => cysteine (module M00021, complete in this genome)
(1) L-Serine => O-Acetyl-L-serine. L-Serine + Acetyl-CoA <=> O-Acetyl-L-serine + CoA (R00586, EC 2.3.1.30). Catalysed by serine O-acetyltransferase: cysE (A9601_18481).
(2) O-Acetyl-L-serine + Hydrogen sulfide => L-Cysteine. O-Acetyl-L-serine + Hydrogen sulfide <=> L-Cysteine + Acetate (R00897, EC 2.5.1.47). Catalysed by cysteine synthase: A9601_01411, A9601_04571.

Methionine biosynthesis, aspartate => homoserine => methionine (module M00017, partly present)
(1) L-Aspartate => 4-Phospho-L-aspartate. Reaction R00480 (lysC), as in step 1 of module M00527.
(2) 4-Phospho-L-aspartate => L-Aspartate 4-semialdehyde. Reaction R02291 (asd), as in step 2 of module M00527.
(3) L-Aspartate 4-semialdehyde => L-Homoserine. Reaction R01773 (thrA), as in step 3 of module M00018. Alternatively: Reaction R01775 (thrA), as in step 3 of module M00018.
(4) L-Homoserine => O-Succinyl-L-homoserine. Succinyl-CoA + L-Homoserine <=> CoA + O-Succinyl-L-homoserine (R01777, EC 2.3.1.46). Catalysed by homoserine O-succinyltransferase/O-acetyltransferase: metA (A9601_06991).
(5) O-Succinyl-L-homoserine => L-Cystathionine. O-Succinyl-L-homoserine + L-Cysteine <=> L-Cystathionine + Succinate (R03260, EC 2.5.1.48). Catalysed by cystathionine gamma-synthase: A9601_04581, metB (A9601_04591).
(6) From the product of step 3: L-Homoserine => O-Phospho-L-homoserine. Reaction R01771 (thrB), as in step 4 of module M00018.
(7) O-Phospho-L-homoserine => L-Cystathionine. Reaction R13363. No gene is listed for this step.
(8) L-Cystathionine => L-Homocysteine. Reaction R01286. No gene is listed for this step.
(9) L-Homocysteine => L-Methionine. 5-Methyltetrahydrofolate + L-Homocysteine <=> Tetrahydrofolate + L-Methionine (R00946, EC 2.1.1.13). Catalysed by 5-methyltetrahydrofolate--homocysteine methyltransferase: metH (A9601_09841).

Histidine biosynthesis, PRPP => histidine (module M00026, partly present)
(1) 5-Phospho-alpha-D-ribose 1-diphosphate => 1-(5-Phospho-D-ribosyl)-ATP. 1-(5-Phospho-D-ribosyl)-ATP + Diphosphate <=> ATP + 5-Phospho-alpha-D-ribose 1-diphosphate (R01071, EC 2.4.2.17). Catalysed by ATP phosphoribosyltransferase: hisG (A9601_06161); ATP phosphoribosyltransferase regulatory subunit: hisZ (A9601_09611).
(2) 1-(5-Phospho-D-ribosyl)-ATP => Phosphoribosyl-AMP. 1-(5-Phospho-D-ribosyl)-ATP + H2O <=> Phosphoribosyl-AMP + Diphosphate (R04035, EC 3.6.1.31). Catalysed by phosphoribosyl-AMP cyclohydrolase / phosphoribosyl-ATP pyrophosphohydrolase: hisI (A9601_06341).
(3) Phosphoribosyl-AMP => 5-(5-Phospho-D-ribosylaminoformimino)-1-(5-phosphoribosyl)-imidazole-4-carboxamide. Phosphoribosyl-AMP + H2O <=> 5-(5-Phospho-D-ribosylaminoformimino)-1-(5-phosphoribosyl)-imidazole-4-carboxamide (R04037, EC 3.5.4.19). Catalysed by phosphoribosyl-AMP cyclohydrolase / phosphoribosyl-ATP pyrophosphohydrolase: hisI.
(4) 5-(5-Phospho-D-ribosylaminoformimino)-1-(5-phosphoribosyl)-imidazole-4-carboxamide <=> N-(5'-Phospho-D-1'-ribulosylformimino)-5-amino-1-(5''-phospho-D-ribosyl)-4-imidazolecarboxamide (R04640, EC 5.3.1.16). Catalysed by phosphoribosylformimino-5-aminoimidazole carboxamide ribotide isomerase: hisA (A9601_08601).
(5) N-(5'-Phospho-D-1'-ribulosylformimino)-5-amino-1-(5''-phospho-D-ribosyl)-4-imidazolecarboxamide => D-erythro-1-(Imidazol-4-yl)glycerol 3-phosphate. N-(5'-Phospho-D-1'-ribulosylformimino)-5-amino-1-(5''-phospho-D-ribosyl)-4-imidazolecarboxamide + L-Glutamine <=> D-erythro-1-(Imidazol-4-yl)glycerol 3-phosphate + 1-(5'-Phosphoribosyl)-5-amino-4-imidazolecarboxamide + L-Glutamate (R04558, EC 4.3.2.10). Catalysed by imidazole glycerol-phosphate synthase subunit HisF: hisF (A9601_04851), A9601_14161; imidazole glycerol-phosphate synthase subunit HisH: A9601_11651, A9601_14171.
(6) D-erythro-1-(Imidazol-4-yl)glycerol 3-phosphate => 3-(Imidazol-4-yl)-2-oxopropyl phosphate. D-erythro-1-(Imidazol-4-yl)glycerol 3-phosphate <=> 3-(Imidazol-4-yl)-2-oxopropyl phosphate + H2O (R03457, EC 4.2.1.19). Catalysed by imidazoleglycerol-phosphate dehydratase: A9601_03041.
(7) 3-(Imidazol-4-yl)-2-oxopropyl phosphate => L-Histidinol phosphate. L-Histidinol phosphate + 2-Oxoglutarate <=> 3-(Imidazol-4-yl)-2-oxopropyl phosphate + L-Glutamate (R03243, EC 2.6.1.9). Catalysed by histidinol-phosphate aminotransferase: A9601_02041.
(8) L-Histidinol phosphate => L-Histidinol. Reaction R03013. No gene is listed for this step.
(9) L-Histidinol => L-Histidinal. L-Histidinol + NAD+ <=> L-Histidinal + NADH + H+ (R03012, EC 1.1.1.23). Catalysed by histidinol dehydrogenase: hisD (A9601_16921).
(10) L-Histidinal => L-Histidine. L-Histidinal + H2O + NAD+ <=> L-Histidine + NADH + H+ (R01163, EC 1.1.1.23). Catalysed by histidinol dehydrogenase: hisD.

Shikimate pathway, phosphoenolpyruvate + erythrose-4P => chorismate (module M00022, partly present)
(1) Phosphoenolpyruvate + D-Erythrose 4-phosphate => 2-Dehydro-3-deoxy-D-arabino-heptonate 7-phosphate. Phosphoenolpyruvate + D-Erythrose 4-phosphate + H2O <=> 2-Dehydro-3-deoxy-D-arabino-heptonate 7-phosphate + Orthophosphate (R01826, EC 2.5.1.54). Catalysed by 3-deoxy-7-phosphoheptulonate synthase: aroG (A9601_19091).
(2) 2-Dehydro-3-deoxy-D-arabino-heptonate 7-phosphate => 3-Dehydroquinate. 2-Dehydro-3-deoxy-D-arabino-heptonate 7-phosphate <=> 3-Dehydroquinate + Orthophosphate (R03083, EC 4.2.3.4). Catalysed by 3-dehydroquinate synthase: aroB (A9601_07371).
(3) 3-Dehydroquinate => 3-Dehydroshikimate. 3-Dehydroquinate <=> 3-Dehydroshikimate + H2O (R03084, EC 4.2.1.10). Catalysed by 3-dehydroquinate dehydratase II: aroQ (A9601_04381).
(4) 3-Dehydroshikimate => Shikimate. Reaction R02413. No gene is listed for this step.
(5) Shikimate => Shikimate 3-phosphate. ATP + Shikimate <=> ADP + Shikimate 3-phosphate (R02412, EC 2.7.1.71). Catalysed by shikimate kinase: aroK (A9601_01241).
(6) Shikimate 3-phosphate => 5-O-(1-Carboxyvinyl)-3-phosphoshikimate. Phosphoenolpyruvate + Shikimate 3-phosphate <=> Orthophosphate + 5-O-(1-Carboxyvinyl)-3-phosphoshikimate (R03460, EC 2.5.1.19). Catalysed by 3-phosphoshikimate 1-carboxyvinyltransferase: aroA (A9601_06691).
(7) 5-O-(1-Carboxyvinyl)-3-phosphoshikimate => Chorismate. 5-O-(1-Carboxyvinyl)-3-phosphoshikimate <=> Chorismate + Orthophosphate (R01714, EC 4.2.3.5). Catalysed by chorismate synthase: aroC (A9601_02451).

Tryptophan biosynthesis, chorismate => tryptophan (module M00023, partly present)
(1) Chorismate => Anthranilate. Chorismate + Ammonia <=> Anthranilate + Pyruvate + H2O (R00985, EC 4.1.3.27). Catalysed by anthranilate synthase component I: A9601_17841. Alternatively: Chorismate + L-Glutamine <=> Anthranilate + Pyruvate + L-Glutamate (R00986, EC 4.1.3.27). Catalysed by anthranilate synthase component I: A9601_17841.
(2) Anthranilate => N-(5-Phospho-D-ribosyl)anthranilate. N-(5-Phospho-D-ribosyl)anthranilate + Diphosphate <=> Anthranilate + 5-Phospho-alpha-D-ribose 1-diphosphate (R01073, EC 2.4.2.18). Catalysed by anthranilate phosphoribosyltransferase: A9601_09081.
(3) N-(5-Phospho-D-ribosyl)anthranilate <=> 1-(2-Carboxyphenylamino)-1-deoxy-D-ribulose 5-phosphate (R03509, EC 5.3.1.24). Catalysed by phosphoribosylanthranilate isomerase: trpF (A9601_05931).
(4) 1-(2-Carboxyphenylamino)-1-deoxy-D-ribulose 5-phosphate => Indoleglycerol phosphate. 1-(2-Carboxyphenylamino)-1-deoxy-D-ribulose 5-phosphate <=> Indoleglycerol phosphate + CO2 + H2O (R03508, EC 4.1.1.48). Catalysed by indole-3-glycerol phosphate synthase: trpC (A9601_14961).
(5) Indoleglycerol phosphate => L-Tryptophan. L-Serine + Indoleglycerol phosphate <=> L-Tryptophan + D-Glyceraldehyde 3-phosphate + H2O (R02722, EC 4.2.1.20). Catalysed by tryptophan synthase alpha chain: trpA (A9601_06281); tryptophan synthase beta chain: trpB (A9601_01821).

Phenylalanine biosynthesis, chorismate => phenylpyruvate => phenylalanine (module M00024, partly present)
(1) Chorismate <=> Prephenate (R01715, EC 5.4.99.5). Catalysed by chorismate mutase: aroH (A9601_13741).
(2) Prephenate => Phenylpyruvate. Prephenate <=> Phenylpyruvate + H2O + CO2 (R01373, EC 4.2.1.51). Catalysed by prephenate dehydratase: pheA (A9601_17071).
(3) Phenylpyruvate => L-Phenylalanine. L-Phenylalanine + 2-Oxoglutarate <=> Phenylpyruvate + L-Glutamate (R00694, EC 2.6.1.1, 2.6.1.9). Catalysed by aspartate aminotransferase: aspC (A9601_07291); histidinol-phosphate aminotransferase: A9601_02041.

Isoleucine biosynthesis, pyruvate => 2-oxobutanoate (module M00535, partly present)
(1) Pyruvate => (R)-2-Methylmalate. Reaction R07399. No gene is listed for this step.
(2) (R)-2-Methylmalate => 2-Methylmaleate. (R)-2-Methylmalate <=> 2-Methylmaleate + H2O (R03896, EC 4.2.1.35). Catalysed by 3-isopropylmalate/(R)-2-methylmalate dehydratase large subunit: leuC (A9601_02781); 3-isopropylmalate/(R)-2-methylmalate dehydratase small subunit: leuD (A9601_02771).
(3) 2-Methylmaleate => D-erythro-3-Methylmalate. 2-Methylmaleate + H2O <=> D-erythro-3-Methylmalate (R03898, EC 4.2.1.35). Catalysed by 3-isopropylmalate/(R)-2-methylmalate dehydratase large subunit: leuC; 3-isopropylmalate/(R)-2-methylmalate dehydratase small subunit: leuD.
(4) D-erythro-3-Methylmalate => 2-Oxobutanoate. 2-Oxobutanoate + CO2 + NADH + H+ <=> D-erythro-3-Methylmalate + NAD+ (R00994, EC 1.1.1.85). Catalysed by 3-isopropylmalate dehydrogenase: leuB (A9601_08501).

Further reactions
  N-Succinyl-2-L-amino-6-oxoheptanedioate => N-Succinyl-LL-2,6-diaminoheptanedioate. N-Succinyl-LL-2,6-diaminoheptanedioate + 2-Oxoglutarate <=> N-Succinyl-2-L-amino-6-oxoheptanedioate + L-Glutamate (R04475, EC 2.6.1.17). Catalysed by acetylornithine/N-succinyldiaminopimelate aminotransferase: argD.
  L-Threonine => 2-Oxobutanoate. L-Threonine <=> 2-Oxobutanoate + Ammonia (R00996, EC 4.3.1.19). Catalysed by threonine dehydratase: ilvA (A9601_09531).
  L-Methionine => S-Adenosyl-L-methionine. Orthophosphate + Diphosphate + S-Adenosyl-L-methionine <=> ATP + L-Methionine + H2O (R00177, EC 2.5.1.6). Catalysed by S-adenosylmethionine synthetase: metK (A9601_03351).
  D-Fructose 1,6-bisphosphate <=> D-Glyceraldehyde 3-phosphate. D-Fructose 1,6-bisphosphate <=> Glycerone phosphate + D-Glyceraldehyde 3-phosphate (R01068, EC 4.1.2.13). Catalysed by fructose-bisphosphate aldolase, class I: A9601_08451; fructose-bisphosphate aldolase, class II: cbbA (A9601_08441).
  3-Phospho-D-glycerate <=> 3-Phosphonooxypyruvate. 3-Phospho-D-glycerate + NAD+ <=> 3-Phosphonooxypyruvate + NADH + H+ (R01513, EC 1.1.1.95). Catalysed by D-3-phosphoglycerate dehydrogenase / 2-oxoglutarate reductase: serA (A9601_15551).
  3-(4-Hydroxyphenyl)pyruvate => L-Tyrosine. L-Tyrosine + 2-Oxoglutarate <=> 3-(4-Hydroxyphenyl)pyruvate + L-Glutamate (R00734, EC 2.6.1.1, 2.6.1.9). Catalysed by aspartate aminotransferase: aspC; histidinol-phosphate aminotransferase: A9601_02041.
  L-Arogenate => L-Phenylalanine. L-Arogenate <=> L-Phenylalanine + H2O + CO2 (R00691, EC 4.2.1.51). Catalysed by prephenate dehydratase: pheA.
  D-Ribose 5-phosphate => 5-Phospho-alpha-D-ribose 1-diphosphate. ATP + D-Ribose 5-phosphate <=> AMP + 5-Phospho-alpha-D-ribose 1-diphosphate (R01049, EC 2.7.6.1). Catalysed by ribose-phosphate pyrophosphokinase: prsA (A9601_11861).
  3-Methyl-2-oxobutanoic acid => alpha-Isopropylmalate. alpha-Isopropylmalate + CoA <=> Acetyl-CoA + 3-Methyl-2-oxobutanoic acid + H2O (R01213, EC 2.3.3.13). Catalysed by 2-isopropylmalate synthase: leuA (A9601_11711).
  alpha-Isopropylmalate => (2R,3S)-3-Isopropylmalate. (2R,3S)-3-Isopropylmalate <=> alpha-Isopropylmalate (R10170, EC 4.2.1.33). Catalysed by 3-isopropylmalate/(R)-2-methylmalate dehydratase large subunit: leuC; 3-isopropylmalate/(R)-2-methylmalate dehydratase small subunit: leuD.
  (2R,3S)-3-Isopropylmalate => 4-Methyl-2-oxopentanoate. (2R,3S)-3-Isopropylmalate + NAD+ <=> 4-Methyl-2-oxopentanoate + CO2 + NADH + H+ (R10052, EC 1.1.1.85). Catalysed by 3-isopropylmalate dehydrogenase: leuB.
  L-Aspartate <=> Oxaloacetate. L-Aspartate + 2-Oxoglutarate <=> Oxaloacetate + L-Glutamate (R00355, EC 2.6.1.1). Catalysed by aspartate aminotransferase: aspC.
  L-Glutamate => L-Glutamine. ATP + L-Glutamate + Ammonia <=> ADP + Orthophosphate + L-Glutamine (R00253, EC 6.3.1.2). Catalysed by glutamine synthetase: glnA (A9601_09401).
  Glycine <=> L-Serine. 5,10-Methylenetetrahydrofolate + Glycine + H2O <=> Tetrahydrofolate + L-Serine (R00945, EC 2.1.2.1). Catalysed by glycine hydroxymethyltransferase: glyA (A9601_02801).
  L-Serine => Pyruvate. L-Serine <=> Pyruvate + Ammonia (R00220, EC 4.3.1.19). Catalysed by threonine dehydratase: ilvA.
  (S)-1-Pyrroline-5-carboxylate => L-Proline. L-Proline + NAD+ <=> (S)-1-Pyrroline-5-carboxylate + NADH + H+ (R01248, EC 1.5.1.2). Catalysed by pyrroline-5-carboxylate reductase: proC.
  O-Phospho-L-serine => L-Cysteine. O-Phospho-L-serine + Hydrogen sulfide <=> L-Cysteine + Orthophosphate (R07274, EC 2.5.1.47). Catalysed by cysteine synthase: A9601_01411, A9601_04571.
  L-Histidinol => L-Histidine. L-Histidinol + 2 NAD+ + H2O <=> L-Histidine + 2 NADH + 2 H+ (R01158, EC 1.1.1.23). Catalysed by histidinol dehydrogenase: hisD.
  L-Leucine <=> 4-Methyl-2-oxopentanoate. L-Leucine + 2-Oxoglutarate <=> 4-Methyl-2-oxopentanoate + L-Glutamate (R01090, EC 2.6.1.42). Catalysed by branched-chain amino acid aminotransferase: ilvE, A9601_19031.

Modules complete in this genome
  Lysine biosynthesis, DAP aminotransferase pathway, aspartate => lysine (M00527)
  Valine/isoleucine biosynthesis, pyruvate => valine / 2-oxobutanoate => isoleucine (M00019)
  Cysteine biosynthesis, serine => cysteine (M00021)
  Ornithine biosynthesis, glutamate => ornithine (M00028)
  Citrate cycle, first carbon oxidation, oxaloacetate => 2-oxoglutarate (M00010)
  Glycolysis, core module involving three-carbon compounds (M00002)
  PRPP biosynthesis, ribose-5P => PRPP (M00005)
  Pentose phosphate pathway, non-oxidative phase, fructose-6P => ribose-5P (M00007)
  Proline biosynthesis, glutamate => proline (M00015)
  Threonine biosynthesis, aspartate => homoserine => threonine (M00018)
  Isoleucine biosynthesis, threonine => 2-oxobutanoate => isoleucine (M00570)
  Leucine biosynthesis, 2-oxoisovalerate => 2-oxoisocaproate (M00432)
  Arginine biosynthesis, ornithine => arginine (M00844)
